One subsystem of Lactobacillus suebicus DSM 5007 = KCTC 3549 (Tjmoutinho/Lactobacillus), a genome-scale metabolic model of Paucilactobacillus suebicus DSM 5007 = KCTC 3549: 4 reactions and 3 genes.
The model file names no subsystems; reactions are grouped by the subsystem or pathway that their identifiers have in BiGG, VMH, KEGG or MetaCyc, so a group may be only a fragment of its pathway.

- H2O + H+ + Cyromazine <=> NH3 + N-Cyclopropylammeline in the cytosol. rxn04779 (EC 3.5.4.-), encoded by 1423807_._3_._peg_._2329.
- H2O + H+ + N-Cyclopropylammeline <=> NH3 + N-Cyclopropylammelide in the cytosol. rxn04780 (EC 3.5.4.-), encoded by 1423807_._3_._peg_._2329.
- H2O + H+ + N-Cyclopropylammelide <=> Cyanuric acid + Cyclopropylamine in the cytosol. rxn04781 (EC 3.5.4.-), encoded by 1423807_._3_._peg_._2329.
- H2O + Biuret <=> NH3 + Allophanate in the cytosol. biuret amidohydrolase (EC 3.5.1.84), encoded by 1423807_._3_._peg_._2346 or 1423807_._3_._peg_._436.

Subsystem: Atrazine degradation